One subsystem of 1613.511 (emmamglass/ProbioticsAndWomensHealth), a genome-scale metabolic model of Limosilactobacillus fermentum: 10 reactions and 16 genes.
The model file names no subsystems; reactions are grouped by the subsystem or pathway that their identifiers have in BiGG, VMH, KEGG or MetaCyc, so a group may be only a fragment of its pathway.
Identifiers like lfr:LC40_1101 are KEGG genes, often of other species, which seem to stand in for this genome's matching genes.

1. Lactate Racemase, EC 5.1.2.1
   L-Lactate <=> D-Lactate  (cytosol)
   Genes: lfr:LC40_1101

2. D-Lactate Dehydrogenase, EC 1.1.1.28
   NAD + D-Lactate <=> NADH + Pyruvate + H+  (cytosol)
   Genes: lfe:LAF_1102 or lff:LBFF_1956 or lff:LBFF_0653 or lfr:LC40_0021 or lor:AYI71_10360

3. NTP:pyruvate O2-phosphotransferase, EC 2.7.1.40
   NTP + Pyruvate <=> NDP + Phosphoenolpyruvate + H+  (cytosol)
   Genes: lfe:LAF_0868

4. 'malic' enzyme, EC 1.1.1.38, 1.1.1.39
   NAD + L-Malate <=> NADH + CO2 + Pyruvate  (cytosol)
   Genes: cac:CA_C1596 or lff:LBFF_1729

5. L-Lactate Dehydrogenase (Ferricytochrome), EC 1.1.2.3
   2 Cytochrome c3+ + L-Lactate <=> Pyruvate + 2 H+ + 2 Cytochrome c2+  (cytosol)
   Genes: spiu:SPICUR_03650

6. Glyoxalase Ii, EC 3.1.2.6
   (R)-S-Lactoylglutathione + H2O <=> GSH + H+ + D-Lactate  (cytosol)
   Genes: meg:DKB62_02625 or haxi:HAALTHF_35130n or cohn:KCTCHS21_46730

7. (R)-S-Lactoylglutathione methylglyoxal-lyase (isomerizing), EC 4.4.1.5
   (R)-S-Lactoylglutathione <=> 2-Oxopropanal + GSH  (cytosol)
   Genes: lff:LBFF_0498

8. Acylphosphatase, EC 3.6.1.7
   H2O + Acetylphosphate => Phosphate + Acetate + H+  (cytosol)
   Genes: lfe:LAF_1293

9. ATP:acetate adenylyltransferase, EC 6.2.1.1
   ATP + Acetate => Acetyl adenylate + PPi  (cytosol)
   Genes: lok:Loa_02491

10. Acetyl Adenylate:Coa Acetyltransferase, EC 6.2.1.1
   CoA + Acetyl adenylate <=> AMP + Acetyl-CoA + H+  (cytosol)
   Genes: lok:Loa_02491

Genes: lfe:LAF_1102, lff:LBFF_1956, lff:LBFF_0653, lfr:LC40_0021, lor:AYI71_10360, lfr:LC40_1101, lok:Loa_02491, lfe:LAF_0868, lfe:LAF_1293, meg:DKB62_02625, haxi:HAALTHF_35130n, cohn:KCTCHS21_46730, lff:LBFF_0498, cac:CA_C1596, lff:LBFF_1729, spiu:SPICUR_03650

Subsystem: Pyruvate metabolism